Beta oxidation of unsaturated fatty acids (n-9) (peroxisomal) in Homo sapiens
Subsystem of ecModel_batch (SysBioChalmers/EnzymeConstrained_humanModels), a genome-scale metabolic model of Homo sapiens. It holds 40 reactions and 8 genes.
The model file names no subsystems; reactions are grouped by the subsystem or pathway that their identifiers have in BiGG, VMH, KEGG or MetaCyc, so a group may be only a fragment of its pathway.

1. (arm)
   hexacosenoyl-CoA + O2 -> pmet_HMR_3326  (peroxisome)
   Genes: ACOX3 or ACOX1

2. (No1)
   H2O [peroxisome] + trans,cis-2,17-hexacosadienoyl-CoA [peroxisome] + 1.52877e-07 prot_Q08426 [extracellular] -> 3(S)-hydroxy-hexacosenoyl-CoA [peroxisome]
   Genes: EHHADH

3. (arm)
   3(S)-hydroxy-hexacosenoyl-CoA + NAD+ -> pmet_HMR_3328  (peroxisome)
   Genes: EHHADH or HSD17B4

4. (arm)
   3-oxo-hexacosenoyl-CoA + CoA -> pmet_HMR_3329  (peroxisome)
   Genes: ACAA1 or MYO5B

5. (arm)
   (15Z)-tetracosenoyl-CoA + O2 -> pmet_HMR_3330  (peroxisome)
   Genes: ACOX3 or ACOX1

6. (No1)
   H2O [peroxisome] + trans,cis-2,15-tetracosadienoyl-CoA [peroxisome] + 1.52877e-07 prot_Q08426 [extracellular] -> 3(S)-hydroxy-cis-15-tetracosaenoyl-CoA [peroxisome]
   Genes: EHHADH

7. (arm)
   3(S)-hydroxy-cis-15-tetracosaenoyl-CoA + NAD+ -> pmet_HMR_3332  (peroxisome)
   Genes: EHHADH or HSD17B4

8. (arm)
   3-oxo-cis-15-tetracosaenoyl-CoA + CoA -> pmet_HMR_3333  (peroxisome)
   Genes: ACAA1 or MYO5B

9. (arm)
   (13Z)-docosenoyl-CoA + O2 -> pmet_HMR_3334  (peroxisome)
   Genes: ACOX3 or ACOX1

10. (No1)
   H2O [peroxisome] + trans,cis-2,13-docosadienoyl-CoA [peroxisome] + 1.52877e-07 prot_Q08426 [extracellular] -> 3(S)-hydroxy-13-cis-docosenoyl-CoA [peroxisome]
   Genes: EHHADH

11. (arm)
   3(S)-hydroxy-13-cis-docosenoyl-CoA + NAD+ -> pmet_HMR_3336  (peroxisome)
   Genes: EHHADH or HSD17B4

12. (arm)
   3-oxo-13cis-docosenoyl-CoA + CoA -> pmet_HMR_3337  (peroxisome)
   Genes: ACAA1 or MYO5B

13. (arm)
   (11Z)-eicosenoyl-CoA + O2 -> pmet_HMR_3338  (peroxisome)
   Genes: ACOX3 or ACOX1

14. (No1)
   H2O [peroxisome] + trans,cis-2,11-eicosadienoyl-CoA [peroxisome] + 1.52877e-07 prot_Q08426 [extracellular] -> 3(S)-hydroxy-11-cis-eicosenoyl-CoA [peroxisome]
   Genes: EHHADH

15. (arm)
   3(S)-hydroxy-11-cis-eicosenoyl-CoA + NAD+ -> pmet_HMR_3340  (peroxisome)
   Genes: EHHADH or HSD17B4

16. (arm)
   3-oxo-11-cis-eicosenoyl-CoA + CoA -> pmet_HMR_3341  (peroxisome)
   Genes: ACAA1 or MYO5B

17. (arm)
   O2 + oleoyl-CoA -> pmet_HMR_3342  (peroxisome)
   Genes: ACOX3 or ACOX1

18. (No1)
   H2O [peroxisome] + trans,cis-octadeca-2,9-dienoyl-CoA [peroxisome] + 1.52877e-07 prot_Q08426 [extracellular] -> (S)-3-hydroxyoleyleoyl-CoA [peroxisome]
   Genes: EHHADH

19. (arm)
   (S)-3-hydroxyoleyleoyl-CoA + NAD+ -> pmet_HMR_3344  (peroxisome)
   Genes: EHHADH or HSD17B4

20. (arm)
   3-oxooleoyl-CoA + CoA -> pmet_HMR_3345  (peroxisome)
   Genes: ACAA1 or MYO5B

21. (arm)
   7-hexadecenoyl-CoA + O2 -> pmet_HMR_3346  (peroxisome)
   Genes: ACOX3 or ACOX1

22. (No1)
   H2O [peroxisome] + trans,cis-hexadeca-2,7-dienoyl-CoA [peroxisome] + 1.52877e-07 prot_Q08426 [extracellular] -> (S)-3-hydroxy-7-hexadecenoyl-CoA [peroxisome]
   Genes: EHHADH

23. (arm)
   (S)-3-hydroxy-7-hexadecenoyl-CoA + NAD+ -> pmet_HMR_3348  (peroxisome)
   Genes: EHHADH or HSD17B4

24. (arm)
   3-oxo-7-hexadecenoyl-CoA + CoA -> pmet_HMR_3349  (peroxisome)
   Genes: ACAA1 or MYO5B

25. (arm)
   5-tetradecenoyl-CoA + O2 -> pmet_HMR_3350  (peroxisome)
   Genes: ACOX3 or ACOX1

26. (No1)
   H2O [peroxisome] + trans,cis-myristo-2,5-dienoyl-CoA [peroxisome] + 1.52877e-07 prot_Q08426 [extracellular] -> cis-(3S)-hydroxytetradec-5-enoyl-CoA [peroxisome]
   Genes: EHHADH

27. (arm)
   cis-(3S)-hydroxytetradec-5-enoyl-CoA + NAD+ -> pmet_HMR_3352  (peroxisome)
   Genes: EHHADH or HSD17B4

28. (arm)
   3-oxomyrist-5-enoyl-CoA + CoA -> pmet_HMR_3353  (peroxisome)
   Genes: ACAA1 or MYO5B

29. (arm)
   (2E)-dodecenoyl-CoA -> pmet_HMR_3355  (peroxisome)
   Genes: EHHADH or ECI1 or ECI2

30. (arm)
   O2 + palmitoleoyl-CoA -> pmet_HMR_3364  (peroxisome)
   Genes: ACOX3 or ACOX1

31. (No1)
   H2O [peroxisome] + trans,cis-hexadeca-2,9-dienoyl-CoA [peroxisome] + 1.52877e-07 prot_Q08426 [extracellular] -> (S)-3-hydroxypalmitoleoyl-CoA [peroxisome]
   Genes: EHHADH

32. (arm)
   (S)-3-hydroxypalmitoleoyl-CoA + NAD+ -> pmet_HMR_3367  (peroxisome)
   Genes: EHHADH or HSD17B4

33. (arm)
   3-oxopalmitoleoyl-CoA + CoA -> pmet_HMR_3368  (peroxisome)
   Genes: ACAA1 or MYO5B

34. (arm)
   (7Z)-tetradecenoyl-CoA + O2 -> pmet_HMR_3369  (peroxisome)
   Genes: ACOX3 or ACOX1

35. (No1)
   H2O [peroxisome] + trans,cis-myristo-2,7-dienoyl-CoA [peroxisome] + 1.52877e-07 prot_Q08426 [extracellular] -> cis-(3S)-hydroxytetradec-7-enoyl-CoA [peroxisome]
   Genes: EHHADH

36. (arm)
   cis-(3S)-hydroxytetradec-7-enoyl-CoA + NAD+ -> pmet_HMR_3372  (peroxisome)
   Genes: EHHADH or HSD17B4

37. (arm)
   3-oxomyrist-7-enoyl-CoA + CoA -> pmet_HMR_3373  (peroxisome)
   Genes: ACAA1 or MYO5B

38. (arm)
   (2E)-dodecenoyl-CoA -> pmet_HMR_3375  (peroxisome)
   Genes: EHHADH or ECI1 or ECI2

39. (reversible) (arm)
   (3Z)-dodecenoyl-CoA -> pmet_HMR_3355_REV  (peroxisome)
   Genes: EHHADH or ECI1 or ECI2

40. (reversible) (arm)
   (5Z)-dodecenoyl-CoA -> pmet_HMR_3375_REV  (peroxisome)
   Genes: EHHADH or ECI1 or ECI2

Genes: ACOX3, ACOX1, EHHADH, HSD17B4, ACAA1, MYO5B, ECI1, ECI2